CMP-legionaminate biosynthesis I in Brevundimonas naejangsanensis
Subsystem of Brevundimonas-naejangsanensis (paromita98/RECONSTRUCTION-OF-GENOME-SCALE-METABOLIC-MODEL), a genome-scale metabolic model of Brevundimonas naejangsanensis. It holds 3 reactions and 2 genes.

1. L-glutamine:D-fructose-6-phosphate isomerase (deaminating), EC 2.6.1.16, 5.3.1.19
   L-Glutamine + D-fructose-6-phosphate <-> L-Glutamate + D-Glucosamine phosphate  (cytosol)
   Genes: NZ_CP032707_1_957394_959205
   KEGG R00768; MetaNetX MNXR106675

2. L-glutamine:D-fructose-6-phosphate isomerase (deaminating), EC 2.6.1.16, 5.3.1.19
   L-Glutamine + 6-O-phosphonato-beta-D-fructofuranose <-> L-Glutamate + D-Glucosamine phosphate  (cytosol)
   Genes: NZ_CP032707_1_957394_959205

3. D-Glucosamine 1-phosphate 1,6-phosphomutase, EC 5.4.2.10
   D-Glucosamine1-phosphate <-> D-Glucosamine phosphate  (cytosol)
   Genes: NZ_CP032707_1_957209_955866
   KEGG R02060; MetaNetX MNXR102526